Metabolic pathways - Shewanella xiamenensis (part 5 of 8)
KEGG pathway sxm01100
Organism: Shewanella xiamenensis (Prokaryotes > Bacteria > other Gammaproteobacteria > Shewanella)
The steps and any description are KEGG's general ones. This genome's genes are matched to them by orthology.

Photorespiration (module M00532, partly present)
Step 6: Glycine <=> L-Serine. Reaction R00945 (MKD32_05455), as in step 1 of module M00140.
Step 7: L-Serine + Glyoxylate <=> Hydroxypyruvate + Glycine. Reaction R00588 (MKD32_02005), as in step 2 of module M00346.
Step 8: Hydroxypyruvate <=> D-Glycerate. Reaction R01388 (MKD32_04855), as in step 3 of module M00346.
Step 9: D-Glycerate <=> 3-Phospho-D-glycerate. Reaction R01514. No gene is listed for this step.
Step 10: From the product of step 7: Glycine <=> Ammonia. Reaction R01221 (gcvP, lpdA, gcvT, gcvH), as in step 4 of module M00621.

Siroheme biosynthesis, glutamyl-tRNA => siroheme (module M00846, partly present)
Step 1: L-Glutamyl-tRNA(Glu) <=> (S)-4-Amino-5-oxopentanoate. Reaction R04109 (hemA), as in step 2 of module M00121.
Step 2: (S)-4-Amino-5-oxopentanoate <=> 5-Aminolevulinate. Reaction R02272 (hemL), as in step 3 of module M00121.
Step 3: 5-Aminolevulinate <=> Porphobilinogen. Reaction R00036 (hemB), as in step 4 of module M00121.
Step 4: Porphobilinogen <=> Hydroxymethylbilane. Reaction R00084 (hemC), as in step 5 of module M00121.
Step 5: Hydroxymethylbilane <=> Uroporphyrinogen III. Reaction R03165 (MKD32_02150), as in step 6 of module M00121.
Step 6: Uroporphyrinogen III <=> Precorrin 2. 2 S-Adenosyl-L-methionine + Uroporphyrinogen III <=> 2 S-Adenosyl-L-homocysteine + Precorrin 2 (R03194, EC 2.1.1.107). Catalysed by uroporphyrin-III C-methyltransferase: cobA (MKD32_04525); uroporphyrin-III C-methyltransferase: MKD32_02145.
Step 7: Precorrin 2 <=> Sirohydrochlorin. Precorrin 2 + NAD+ <=> Sirohydrochlorin + NADH + H+ (R03947, EC 1.3.1.76). Catalysed by precorrin-2 dehydrogenase: MKD32_07285.
Step 8: Sirohydrochlorin <=> Siroheme. Reaction R02864. No gene is listed for this step.

PreQ1 biosynthesis, GTP => 7-Aminomethyl-7-deazaguanine (module M00988, partly present)
Step 1: GTP <=> Formamidopyrimidine nucleoside triphosphate. Reaction R00428 (folE), as in step 1 of module M00126.
Step 2: Formamidopyrimidine nucleoside triphosphate <=> 2,5-Diaminopyrimidine nucleoside triphosphate. Reaction R05046 (folE), as in step 2 of module M00126.
Step 3: 2,5-Diaminopyrimidine nucleoside triphosphate <=> 2,5-Diamino-6-(5'-triphosphoryl-3',4'-trihydroxy-2'-oxopentyl)-amino-4-oxopyrimidine. Reaction R05048 (folE), as in step 3 of module M00126.
Step 4: 2,5-Diamino-6-(5'-triphosphoryl-3',4'-trihydroxy-2'-oxopentyl)-amino-4-oxopyrimidine <=> 7,8-Dihydroneopterin 3'-triphosphate. Reaction R04639 (folE), as in step 4 of module M00126.
Step 5: 7,8-Dihydroneopterin 3'-triphosphate <=> 6-Carboxy-5,6,7,8-tetrahydropterin. Reaction R09959. No gene is listed for this step.
Step 6: 6-Carboxy-5,6,7,8-tetrahydropterin <=> 7-Carboxy-7-carbaguanine. 6-Carboxy-5,6,7,8-tetrahydropterin <=> 7-Carboxy-7-carbaguanine + Ammonia (R10002, EC 4.3.99.3). Catalysed by 7-carboxy-7-deazaguanine synthase: queE (MKD32_09425).
Step 7: 7-Carboxy-7-carbaguanine <=> 7-Cyano-7-carbaguanine. 2 ATP + Ammonia + 7-Carboxy-7-carbaguanine <=> 2 AMP + 2 Diphosphate + 7-Cyano-7-carbaguanine (R09978, EC 6.3.4.20). Catalysed by 7-cyano-7-deazaguanine synthase: queC (MKD32_09420).
Step 8: 7-Cyano-7-carbaguanine <=> 7-Aminomethyl-7-carbaguanine. 7-Aminomethyl-7-carbaguanine + 2 NADP+ <=> 7-Cyano-7-carbaguanine + 2 NADPH + 2 H+ (R07605, EC 1.7.1.13). Catalysed by 7-cyano-7-deazaguanine reductase: queF (MKD32_13815).

De novo pyrimidine biosynthesis, glutamine (+ PRPP) => UMP (module M00051, partly present)
Step 1: L-Glutamine <=> Carbamoyl phosphate. 2 ATP + L-Glutamine + HCO3- + H2O <=> 2 ADP + Orthophosphate + L-Glutamate + Carbamoyl phosphate (R00575, EC 6.3.5.5). Catalysed by carbamoyl-phosphate synthase small subunit: carA (MKD32_15780).
Step 2: Carbamoyl phosphate <=> N-Carbamoyl-L-aspartate. Carbamoyl phosphate + L-Aspartate <=> Orthophosphate + N-Carbamoyl-L-aspartate (R01397, EC 2.1.3.2). Catalysed by aspartate carbamoyltransferase catalytic subunit: MKD32_15040.
Step 3: N-Carbamoyl-L-aspartate <=> (S)-Dihydroorotate. (S)-Dihydroorotate + H2O <=> N-Carbamoyl-L-aspartate (R01993, EC 3.5.2.3). Catalysed by dihydroorotase: pyrC (MKD32_16210).
Step 4: (S)-Dihydroorotate <=> Orotate. (S)-Dihydroorotate + Quinone <=> Orotate + Hydroquinone (R01868, EC 1.3.5.2). Catalysed by dihydroorotate dehydrogenase: pyrD (MKD32_11435).
Step 5: Orotate + 5-Phospho-alpha-D-ribose 1-diphosphate <=> Orotidine 5'-phosphate. Orotidine 5'-phosphate + Diphosphate <=> Orotate + 5-Phospho-alpha-D-ribose 1-diphosphate (R01870, EC 2.4.2.10). Catalysed by orotate phosphoribosyltransferase: pyrE (MKD32_02320).
Step 6: Orotidine 5'-phosphate <=> UMP. Orotidine 5'-phosphate <=> UMP + CO2 (R00965, EC 4.1.1.23). Catalysed by orotidine-5'-phosphate decarboxylase: pyrF (MKD32_09895).

Arginine biosynthesis, glutamate => acetylcitrulline => arginine (module M00845, partly present)
Step 1: L-Glutamate <=> N-Acetyl-L-glutamate. Acetyl-CoA + L-Glutamate <=> CoA + N-Acetyl-L-glutamate (R00259, EC 2.3.1.1). Catalysed by amino-acid N-acetyltransferase: argA (MKD32_02365).
Step 2: N-Acetyl-L-glutamate <=> N-Acetyl-L-glutamate 5-phosphate. ATP + N-Acetyl-L-glutamate <=> ADP + N-Acetyl-L-glutamate 5-phosphate (R02649, EC 2.7.2.8). Catalysed by acetylglutamate kinase: argB (MKD32_01300).
Step 3: N-Acetyl-L-glutamate 5-phosphate <=> N-Acetyl-L-glutamate 5-semialdehyde. N-Acetyl-L-glutamate 5-semialdehyde + Orthophosphate + NADP+ <=> N-Acetyl-L-glutamate 5-phosphate + NADPH + H+ (R03443, EC 1.2.1.38). Catalysed by N-acetyl-gamma-glutamyl-phosphate reductase: argC (MKD32_01295).
Step 4: N-Acetyl-L-glutamate 5-semialdehyde <=> N-Acetylornithine. N-Acetylornithine + 2-Oxoglutarate <=> N-Acetyl-L-glutamate 5-semialdehyde + L-Glutamate (R02283, EC 2.6.1.11). Catalysed by acetylornithine/N-succinyldiaminopimelate aminotransferase: MKD32_17920.
Step 5: N-Acetylornithine + Carbamoyl phosphate <=> N-Acetyl-L-citrulline. Reaction R07245. No gene is listed for this step.
Step 6: N-Acetyl-L-citrulline <=> L-Citrulline. Reaction R09107. No gene is listed for this step.
Step 7: L-Citrulline + L-Aspartate <=> N-(L-Arginino)succinate. Reaction R01954 (MKD32_01310), as in step 2 of module M00844.
Step 8: N-(L-Arginino)succinate <=> L-Arginine + Fumarate. Reaction R01086 (argH), as in step 3 of module M00844.

Pantothenate biosynthesis, valine/L-aspartate => pantothenate (module M00119, partly present)
Step 1: L-Valine <=> 3-Methyl-2-oxobutanoic acid. Reaction R01214 (MKD32_19125), as in step 5 of module M00019.
Step 2: 3-Methyl-2-oxobutanoic acid <=> 2-Dehydropantoate. 5,10-Methylenetetrahydrofolate + 3-Methyl-2-oxobutanoic acid + H2O <=> Tetrahydrofolate + 2-Dehydropantoate (R01226, EC 2.1.2.11). Catalysed by 3-methyl-2-oxobutanoate hydroxymethyltransferase: panB (MKD32_17005).
Step 3: 2-Dehydropantoate <=> (R)-Pantoate. (R)-Pantoate + NADP+ <=> 2-Dehydropantoate + NADPH + H+ (R02472, EC 1.1.1.169). Catalysed by 2-dehydropantoate 2-reductase: MKD32_04125.
Step 4: New starting compound: L-Aspartate <=> beta-Alanine. L-Aspartate <=> beta-Alanine + CO2 (R00489, EC 4.1.1.11). Catalysed by aspartate 1-decarboxylase: panP (MKD32_13105).
Step 5: (R)-Pantoate + beta-Alanine <=> Pantothenate. ATP + (R)-Pantoate + beta-Alanine <=> AMP + Diphosphate + Pantothenate (R02473, EC 6.3.2.1). Catalysed by pantoate--beta-alanine ligase: panC (MKD32_17010).

ADP-LDmanHep biosynthesis, sedoheptulose-7P => ADP-LDmanHep (module M00064, partly present)
Step 1: Sedoheptulose 7-phosphate <=> D-glycero-beta-D-manno-Heptose 7-phosphate (R05645, EC 5.3.1.28). Catalysed by D-sedoheptulose 7-phosphate isomerase: MKD32_01410.
Step 2: D-glycero-beta-D-manno-Heptose 7-phosphate <=> D-glycero-beta-D-manno-Heptose 1,7-bisphosphate. ATP + D-glycero-beta-D-manno-Heptose 7-phosphate <=> ADP + D-glycero-beta-D-manno-Heptose 1,7-bisphosphate (R05646, EC 2.7.1.167). Catalysed by D-beta-D-heptose 7-phosphate kinase / D-beta-D-heptose 1-phosphate adenosyltransferase: hldE (MKD32_04450).
Step 3: D-glycero-beta-D-manno-Heptose 1,7-bisphosphate <=> D-glycero-beta-D-manno-Heptose 1-phosphate. D-glycero-beta-D-manno-Heptose 1,7-bisphosphate + H2O <=> D-glycero-beta-D-manno-Heptose 1-phosphate + Orthophosphate (R05647, EC 3.1.3.82). Catalysed by D-glycero-D-manno-heptose 1,7-bisphosphate phosphatase: gmhB (MKD32_08090).
Step 4: D-glycero-beta-D-manno-Heptose 1-phosphate <=> ADP-D-glycero-beta-D-manno-heptose. ATP + D-glycero-beta-D-manno-Heptose 1-phosphate <=> Diphosphate + ADP-D-glycero-beta-D-manno-heptose (R05644, EC 2.7.7.70). Catalysed by D-beta-D-heptose 7-phosphate kinase / D-beta-D-heptose 1-phosphate adenosyltransferase: hldE.
Step 5: ADP-D-glycero-beta-D-manno-heptose <=> ADP-L-glycero-beta-D-manno-heptose. Reaction R05176. No gene is listed for this step.

Fatty acid biosynthesis, initiation (module M00082, partly present)
Step 1: Acetyl-CoA <=> Malonyl-CoA. ATP + Acetyl-CoA + HCO3- <=> ADP + Orthophosphate + Malonyl-CoA (R00742, EC 6.4.1.2). Catalysed by acetyl-CoA carboxylase biotin carboxyl carrier protein: accB (MKD32_18440).
Step 2: Malonyl-CoA <=> Malonyl-[acyl-carrier protein]. Malonyl-CoA + Acyl-carrier protein <=> CoA + Malonyl-[acyl-carrier protein] (R01626, EC 2.3.1.39). Catalysed by [acyl-carrier-protein] S-malonyltransferase: fabD (MKD32_08420).
Step 3: From the substrate of step 1: Acetyl-CoA <=> Acetyl-[acyl-carrier protein]. Reaction R01624. No gene is listed for this step.
Step 4: Acetyl-[acyl-carrier protein] + Malonyl-[acyl-carrier protein] <=> Acetoacetyl-[acp]. Reaction R04355 (MKD32_01865, fabB, MKD32_01850, fabF), as in step 1 of module M00083.
  Alternative to steps 3-4: Acetyl-CoA + Malonyl-[acyl-carrier protein] <=> Acetoacetyl-[acp]. Acetyl-CoA + Malonyl-[acyl-carrier protein] <=> Acetoacetyl-[acp] + CoA + CO2 (R10707, EC 2.3.1.180). Catalysed by 3-oxoacyl-[acyl-carrier-protein] synthase III: MKD32_08080, MKD32_08415.

Arginine succinyltransferase pathway, arginine => glutamate (module M00879, partly present)
Step 1: L-Arginine <=> N2-Succinyl-L-arginine. Succinyl-CoA + L-Arginine <=> CoA + N2-Succinyl-L-arginine (R00832, EC 2.3.1.109). Catalysed by arginine N-succinyltransferase: astA (MKD32_17915).
Step 2: N2-Succinyl-L-arginine <=> N2-Succinyl-L-ornithine. N2-Succinyl-L-arginine + 2 H2O <=> N2-Succinyl-L-ornithine + CO2 + 2 Ammonia (R04189, EC 3.5.3.23). Catalysed by succinylarginine dihydrolase: astB (MKD32_08765).
Step 3: N2-Succinyl-L-ornithine <=> N-Succinyl-L-glutamate 5-semialdehyde. Reaction R04217. No gene is listed for this step.
Step 4: N-Succinyl-L-glutamate 5-semialdehyde <=> N-Succinyl-L-glutamate. N-Succinyl-L-glutamate 5-semialdehyde + NAD+ + H2O <=> N-Succinyl-L-glutamate + NADH + H+ (R05049, EC 1.2.1.71). Catalysed by succinylglutamic semialdehyde dehydrogenase: astD (MKD32_17910).
Step 5: N-Succinyl-L-glutamate <=> L-Glutamate. N-Succinyl-L-glutamate + H2O <=> L-Glutamate + Succinate (R00411, EC 3.5.1.96). Catalysed by succinylglutamate desuccinylase: astE (MKD32_10425).

Adenine ribonucleotide degradation, AMP => Urate (module M00958, partly present)
Step 1: AMP <=> IMP. Reaction R00181. No gene is listed for this step.
Step 2: IMP <=> Inosine. IMP + H2O <=> Inosine + Orthophosphate (R01126, EC 3.1.3.5, 3.1.3.-). Catalysed by 5'-nucleotidase: MKD32_06360; 5'-nucleotidase: MKD32_08485; 5'/3'-nucleotidase: surE (MKD32_05575); 5'-nucleotidase / UDP-sugar diphosphatase: ushA (MKD32_11980); GMP/IMP 5'-nucleotidase: yrfG (MKD32_00860).
Step 3: From the substrate of step 1: AMP <=> Adenosine. AMP + H2O <=> Adenosine + Orthophosphate (R00183, EC 3.1.3.5). Catalysed by 5'-nucleotidase: MKD32_06360; 5'-nucleotidase: MKD32_08485; 5'/3'-nucleotidase: surE; 5'-nucleotidase / UDP-sugar diphosphatase: ushA.
Step 4: Adenosine <=> Inosine. Adenosine + H2O <=> Inosine + Ammonia (R01560, EC 3.5.4.4). Catalysed by adenosine deaminase: add (MKD32_20425); purine-nucleoside/S-methyl-5'-thioadenosine phosphorylase / adenosine deaminase: pgeF.
Step 5: Inosine <=> Hypoxanthine. Inosine + Orthophosphate <=> Hypoxanthine + alpha-D-Ribose 1-phosphate (R01863, EC 2.4.2.1). Catalysed by purine-nucleoside phosphorylase: deoD (MKD32_00510), deoD (MKD32_08710), deoD (MKD32_15380); purine-nucleoside/S-methyl-5'-thioadenosine phosphorylase / adenosine deaminase: pgeF; purine/pyrimidine-nucleoside phosphorylase: MKD32_01555.
Step 6: Hypoxanthine <=> Xanthine. Reaction R01768 or R01769. No gene is listed for this step.
Step 7: Xanthine <=> Urate. Reaction R02103 or R02107. No gene is listed for this step.

GABA (gamma-Aminobutyrate) shunt (module M00027, partly present)
Step 1: L-Glutamate <=> 4-Aminobutanoate. Reaction R00261. No gene is listed for this step.
Step 2: 4-Aminobutanoate <=> Succinate semialdehyde. 4-Aminobutanoate + 2-Oxoglutarate <=> Succinate semialdehyde + L-Glutamate (R01648, EC 2.6.1.19). Catalysed by 4-aminobutyrate aminotransferase / (S)-3-amino-2-methylpropionate transaminase / 5-aminovalerate transaminase: gabT (MKD32_15150).
Step 3: Succinate semialdehyde <=> Succinate. Succinate semialdehyde + NAD+ + H2O <=> Succinate + NADH + H+ (R00713, EC 1.2.1.16). Catalysed by succinate-semialdehyde dehydrogenase / glutarate-semialdehyde dehydrogenase: gabD (MKD32_15155). Alternatively: Succinate semialdehyde + NADP+ + H2O <=> Succinate + NADPH + H+ (R00714, EC 1.2.1.16, 1.2.1.79). Catalysed by succinate-semialdehyde dehydrogenase / glutarate-semialdehyde dehydrogenase: gabD.

GABA biosynthesis, prokaryotes, putrescine => GABA (module M00136, partly present)
Step 1: Putrescine <=> gamma-L-Glutamylputrescine. Reaction R07414. No gene is listed for this step.
Step 2: gamma-L-Glutamylputrescine <=> gamma-Glutamyl-gamma-aminobutyraldehyde. gamma-L-Glutamylputrescine + H2O + Oxygen <=> gamma-Glutamyl-gamma-aminobutyraldehyde + Ammonia + Hydrogen peroxide (R07415, EC 1.4.3.-). Catalysed by gamma-glutamylputrescine oxidase: MKD32_11040, MKD32_15160, MKD32_15200.
Step 3: gamma-Glutamyl-gamma-aminobutyraldehyde <=> 4-(L-gamma-Glutamylamino)butanoate. gamma-Glutamyl-gamma-aminobutyraldehyde + NAD+ + H2O <=> 4-(L-gamma-Glutamylamino)butanoate + NADH + H+ (R07417, EC 1.2.1.99). Catalysed by 4-(gamma-glutamylamino)butanal dehydrogenase: MKD32_05365. Alternatively: gamma-Glutamyl-gamma-aminobutyraldehyde + NADP+ + H2O <=> 4-(L-gamma-Glutamylamino)butanoate + NADPH + H+ (R07418, EC 1.2.1.99). Catalysed by 4-(gamma-glutamylamino)butanal dehydrogenase: MKD32_05365.
Step 4: 4-(L-gamma-Glutamylamino)butanoate <=> 4-Aminobutanoate. Reaction R07419. No gene is listed for this step.

Isoleucine biosynthesis, pyruvate => 2-oxobutanoate (module M00535, partly present)
Step 1: Pyruvate <=> (R)-2-Methylmalate. Reaction R07399. No gene is listed for this step.
Step 2: (R)-2-Methylmalate <=> 2-Methylmaleate. (R)-2-Methylmalate <=> 2-Methylmaleate + H2O (R03896, EC 4.2.1.35). Catalysed by 3-isopropylmalate/(R)-2-methylmalate dehydratase large subunit: leuC; 3-isopropylmalate/(R)-2-methylmalate dehydratase small subunit: leuD.
Step 3: 2-Methylmaleate <=> D-erythro-3-Methylmalate. 2-Methylmaleate + H2O <=> D-erythro-3-Methylmalate (R03898, EC 4.2.1.35). Catalysed by 3-isopropylmalate/(R)-2-methylmalate dehydratase large subunit: leuC; 3-isopropylmalate/(R)-2-methylmalate dehydratase small subunit: leuD.
Step 4: D-erythro-3-Methylmalate <=> 2-Oxobutanoate. 2-Oxobutanoate + CO2 + NADH + H+ <=> D-erythro-3-Methylmalate + NAD+ (R00994, EC 1.1.1.85). Catalysed by 3-isopropylmalate dehydrogenase: leuB.

Galactose degradation, Leloir pathway, galactose => alpha-D-glucose-1P (module M00632, partly present)
Step 1: D-Galactose <=> alpha-D-Galactose (R10619, EC 5.1.3.3). Catalysed by aldose 1-epimerase: MKD32_10065, MKD32_17800.
Step 2: alpha-D-Galactose <=> alpha-D-Galactose 1-phosphate. ATP + alpha-D-Galactose <=> ADP + alpha-D-Galactose 1-phosphate (R01092, EC 2.7.1.6). Catalysed by galactokinase: galK (MKD32_17795).
Step 3: alpha-D-Galactose 1-phosphate + UDP-glucose <=> UDP-alpha-D-galactose + D-Glucose 1-phosphate. Reaction R00955. No gene is listed for this step.
Step 4: UDP-alpha-D-galactose <=> UDP-glucose. UDP-glucose <=> UDP-alpha-D-galactose (R00291, EC 5.1.3.2). Catalysed by UDP-glucose 4-epimerase: galE (MKD32_13560).

Dissimilatory nitrate reduction, nitrate => ammonia (module M00530, partly present)
Step 1: Nitrate <=> Nitrite. Nitrite + Acceptor + H2O <=> Nitrate + Reduced acceptor (R00798, EC 1.7.99.-). Catalysed by nitrate reductase (cytochrome): napA (MKD32_11210), napA (MKD32_17090); nitrate reductase (cytochrome), electron transfer subunit: MKD32_11205, napB (MKD32_17105). Alternatively: 2 Ferrocytochrome + Nitrate <=> 2 Ferricytochrome + Nitrite + H2O (R03071, EC 1.9.6.1). Catalysed by nitrate reductase (cytochrome): napA.
Step 2: Nitrite <=> Ammonia. Ammonia + 2 H2O + 6 Ferricytochrome c <=> Nitrite + 6 Ferrocytochrome c + 6 H+ (R05712, EC 1.7.2.2). Catalysed by nitrite reductase (cytochrome c-552): nrfA (MKD32_03470).

Cysteine biosynthesis, methionine => cysteine (module M00609, partly present)
Step 1: L-Methionine <=> S-Adenosyl-L-methionine. Reaction R00177 (metK), as in step 1 of module M00034.
Step 2: S-Adenosyl-L-methionine <=> S-Adenosyl-L-homocysteine. Reaction R10404. No gene is listed for this step.
Step 3: S-Adenosyl-L-homocysteine <=> S-Ribosyl-L-homocysteine. S-Adenosyl-L-homocysteine + H2O <=> S-Ribosyl-L-homocysteine + Adenine (R00194, EC 3.2.2.9). Catalysed by adenosylhomocysteine nucleosidase: MKD32_14965.
Step 4: S-Ribosyl-L-homocysteine <=> L-Homocysteine. S-Ribosyl-L-homocysteine <=> (S)-4,5-Dihydroxypentane-2,3-dione + L-Homocysteine (R01291, EC 4.4.1.21). Catalysed by S-ribosylhomocysteine lyase: luxS (MKD32_15945).
Step 5: L-Homocysteine <=> L-Cystathionine. Reaction R10305. No gene is listed for this step.
Step 6: L-Cystathionine <=> L-Cysteine. Reaction R01001. No gene is listed for this step.

Thiamine salvage pathway, HMP/HET => TMP (module M00899, partly present)
Step 1: 5-(2-Hydroxyethyl)-4-methylthiazole <=> 4-Methyl-5-(2-phosphooxyethyl)thiazole. Reaction R04448. No gene is listed for this step.
Step 2: New starting compound: 4-Amino-5-hydroxymethyl-2-methylpyrimidine <=> 4-Amino-2-methyl-5-(phosphooxymethyl)pyrimidine. ATP + 4-Amino-5-hydroxymethyl-2-methylpyrimidine <=> ADP + 4-Amino-2-methyl-5-(phosphooxymethyl)pyrimidine (R03471, EC 2.7.1.49). Catalysed by hydroxymethylpyrimidine kinase / phosphomethylpyrimidine kinase / thiamine-phosphate diphosphorylase: thiE.
Step 3: 4-Amino-2-methyl-5-(phosphooxymethyl)pyrimidine <=> 4-Amino-5-hydroxymethyl-2-methylpyrimidine diphosphate. Reaction R04509 (thiE), as in step 7 of module M00127.
Step 4: 4-Amino-5-hydroxymethyl-2-methylpyrimidine diphosphate + 4-Methyl-5-(2-phosphooxyethyl)thiazole <=> Thiamin monophosphate. 4-Amino-5-hydroxymethyl-2-methylpyrimidine diphosphate + 4-Methyl-5-(2-phosphooxyethyl)thiazole <=> Diphosphate + Thiamin monophosphate (R03223, EC 2.5.1.3). Catalysed by hydroxymethylpyrimidine kinase / phosphomethylpyrimidine kinase / thiamine-phosphate diphosphorylase: thiE.

C10-C20 isoprenoid biosynthesis, bacteria (module M00364, partly present)
Step 1: Dimethylallyl diphosphate + Isopentenyl diphosphate <=> Geranyl diphosphate. Dimethylallyl diphosphate + Isopentenyl diphosphate <=> Diphosphate + Geranyl diphosphate (R01658, EC 2.5.1.1). Catalysed by farnesyl diphosphate synthase: ispA (MKD32_14150).
Step 2: Geranyl diphosphate + Isopentenyl diphosphate <=> trans,trans-Farnesyl diphosphate. Geranyl diphosphate + Isopentenyl diphosphate <=> Diphosphate + trans,trans-Farnesyl diphosphate (R02003, EC 2.5.1.10). Catalysed by farnesyl diphosphate synthase: ispA.
Step 3: trans,trans-Farnesyl diphosphate + Isopentenyl diphosphate <=> Geranylgeranyl diphosphate. Reaction R02061. No gene is listed for this step.

Glycogen degradation, glycogen => glucose-6P (module M00855, partly present)
Step 1: Starch <=> D-Glucose 1-phosphate. Starch + Orthophosphate <=> Amylose + D-Glucose 1-phosphate (R02111, EC 2.4.1.1). Catalysed by glycogen phosphorylase: MKD32_14255; 4-alpha-glucanotransferase: malQ (MKD32_14270).
Step 2: D-Glucose 1-phosphate <=> D-Glucose 6-phosphate (R08639, EC 5.4.2.2). Catalysed by phosphoglucomutase: pgm (MKD32_10435).

Guanine ribonucleotide degradation, GMP => Urate (module M00959, partly present)
Step 1: GMP <=> Guanosine. GMP + H2O <=> Guanosine + Orthophosphate (R01227, EC 3.1.3.5, 3.1.3.-). Catalysed by 5'-nucleotidase: MKD32_06360; 5'-nucleotidase: MKD32_08485; 5'/3'-nucleotidase: surE; 5'-nucleotidase / UDP-sugar diphosphatase: ushA; GMP/IMP 5'-nucleotidase: yrfG.
Step 2: Guanosine <=> Guanine. Guanosine + Orthophosphate <=> Guanine + alpha-D-Ribose 1-phosphate (R02147, EC 2.4.2.1). Catalysed by purine-nucleoside phosphorylase: deoD; purine-nucleoside/S-methyl-5'-thioadenosine phosphorylase / adenosine deaminase: pgeF; purine/pyrimidine-nucleoside phosphorylase: MKD32_01555.
Step 3: Guanine <=> Xanthine. Reaction R01676. No gene is listed for this step.
Step 4: Xanthine <=> Urate. Reaction R02103 or R02107. No gene is listed for this step.

GDP-DDmanHep biosynthesis, sedoheptulose-7P => GDP-DDmanHep (module M01028, partly present)
Step 1: Sedoheptulose 7-phosphate <=> D-glycero-alpha-D-manno-Heptose 7-phosphate (R09769, EC 5.3.1.28). Catalysed by D-sedoheptulose 7-phosphate isomerase: MKD32_01410.
Step 2: D-glycero-alpha-D-manno-Heptose 7-phosphate <=> D-glycero-alpha-D-manno-Heptose 1,7-bisphosphate. Reaction R09770. No gene is listed for this step.
Step 3: D-glycero-alpha-D-manno-Heptose 1,7-bisphosphate <=> D-glycero-alpha-D-manno-Heptose 1-phosphate. D-glycero-alpha-D-manno-Heptose 1,7-bisphosphate + H2O <=> D-glycero-alpha-D-manno-Heptose 1-phosphate + Orthophosphate (R09771, EC 3.1.3.83). Catalysed by D-glycero-D-manno-heptose 1,7-bisphosphate phosphatase: gmhB.
Step 4: D-glycero-alpha-D-manno-Heptose 1-phosphate <=> GDP-D-glycero-alpha-D-manno-heptose. Reaction R09772. No gene is listed for this step.

GDP-Man biosynthesis, Man => GDP-Man (module M01015, partly present)
Step 1: D-Mannose <=> D-Mannose 6-phosphate. Reaction R01326. No gene is listed for this step.
Step 2: D-Mannose 6-phosphate <=> D-Mannose 1-phosphate (R01818, EC 5.4.2.8). Catalysed by phosphomannomutase: MKD32_06965, MKD32_13175.
Step 3: D-Mannose 1-phosphate <=> GDP-mannose. GTP + D-Mannose 1-phosphate <=> Diphosphate + GDP-mannose (R00885, EC 2.7.7.13). Catalysed by mannose-1-phosphate guanylyltransferase: MKD32_06960.

Further reactions
  3-Hydroxypropionyl-CoA <=> Propenoyl-CoA. 3-Hydroxypropionyl-CoA <=> Propenoyl-CoA + H2O (R03045, EC 4.2.1.17). Catalysed by 3-hydroxyacyl-CoA dehydrogenase / enoyl-CoA hydratase / 3-hydroxybutyryl-CoA epimerase: fadJ; 3-hydroxyacyl-CoA dehydrogenase / enoyl-CoA hydratase / 3-hydroxybutyryl-CoA epimerase / enoyl-CoA isomerase: fadB.
  Acetaldehyde <=> Acetyl-CoA. Acetaldehyde + CoA + NAD+ <=> Acetyl-CoA + NADH + H+ (R00228, EC 1.2.1.10). Catalysed by acetaldehyde dehydrogenase / alcohol dehydrogenase: adhE (MKD32_08970).
  3-Oxo-OPC8-CoA <=> OPC6-CoA. OPC6-CoA + Acetyl-CoA <=> CoA + 3-Oxo-OPC8-CoA (R07891, EC 2.3.1.16). Catalysed by acetyl-CoA acyltransferase: fadA, fadI.
  3-Oxo-OPC6-CoA <=> OPC4-CoA. OPC4-CoA + Acetyl-CoA <=> CoA + 3-Oxo-OPC6-CoA (R07895, EC 2.3.1.16). Catalysed by acetyl-CoA acyltransferase: fadA, fadI.
  3-Oxo-OPC4-CoA <=> (+)-7-Isojasmonic acid CoA. (+)-7-Isojasmonic acid CoA + Acetyl-CoA <=> CoA + 3-Oxo-OPC4-CoA (R07899, EC 2.3.1.16). Catalysed by acetyl-CoA acyltransferase: fadA, fadI.
  2-Oxoglutarate <=> L-Glutamate. L-Glutamate + NADP+ + H2O <=> 2-Oxoglutarate + Ammonia + NADPH + H+ (R00248, EC 1.4.1.13). Catalysed by glutamate synthase (NADPH) large chain: gltB (MKD32_14955); glutamate synthase (NADPH) small chain: MKD32_14960.
  trans-Anhydromevalonate 5-phosphate <=> Isopentenyl phosphate. trans-Anhydromevalonate 5-phosphate <=> Isopentenyl phosphate + CO2 (R12895, EC 4.1.1.126). Catalysed by flavin prenyltransferase: MKD32_04185.
  Phosphoenolpyruvate <=> Pyruvate. ATP + Pyruvate <=> ADP + Phosphoenolpyruvate (R00200, EC 2.7.1.40). Catalysed by pyruvate kinase: pyk (MKD32_09485).
  5-Aminopentanoate <=> 5-Oxopentanoate. 5-Aminopentanoate + 2-Oxoglutarate <=> 5-Oxopentanoate + L-Glutamate (R02274, EC 2.6.1.48). Catalysed by 4-aminobutyrate aminotransferase / (S)-3-amino-2-methylpropionate transaminase / 5-aminovalerate transaminase: gabT.
  5-Oxopentanoate <=> Glutarate. 5-Oxopentanoate + NAD+ + H2O <=> Glutarate + NADH + H+ (R02401, EC 1.2.1.20). Catalysed by succinate-semialdehyde dehydrogenase / glutarate-semialdehyde dehydrogenase: gabD.
  Uridine <=> alpha-D-Ribose 1-phosphate. Uridine + Orthophosphate <=> Uracil + alpha-D-Ribose 1-phosphate (R01876, EC 2.4.2.2, 2.4.2.3). Catalysed by uridine phosphorylase: udp (MKD32_02830); purine/pyrimidine-nucleoside phosphorylase: MKD32_01555.
  5-Carboxy-2-pentenoyl-CoA <=> (3S)-3-Hydroxyadipyl-CoA. 5-Carboxy-2-pentenoyl-CoA + H2O <=> (3S)-3-Hydroxyadipyl-CoA (R06942, EC 4.2.1.17). Catalysed by 3-hydroxyacyl-CoA dehydrogenase / enoyl-CoA hydratase / 3-hydroxybutyryl-CoA epimerase: fadJ; 3-hydroxyacyl-CoA dehydrogenase / enoyl-CoA hydratase / 3-hydroxybutyryl-CoA epimerase / enoyl-CoA isomerase: fadB.
  (3S)-3-Hydroxyadipyl-CoA <=> 3-Oxoadipyl-CoA. (3S)-3-Hydroxyadipyl-CoA + NAD+ <=> 3-Oxoadipyl-CoA + NADH + H+ (R06941, EC 1.1.1.35). Catalysed by 3-hydroxyacyl-CoA dehydrogenase / enoyl-CoA hydratase / 3-hydroxybutyryl-CoA epimerase: fadJ; 3-hydroxyacyl-CoA dehydrogenase / enoyl-CoA hydratase / 3-hydroxybutyryl-CoA epimerase / enoyl-CoA isomerase: fadB.
  3-Oxoadipyl-CoA <=> Succinyl-CoA. Succinyl-CoA + Acetyl-CoA <=> CoA + 3-Oxoadipyl-CoA (R00829, EC 2.3.1.16). Catalysed by acetyl-CoA acyltransferase: fadA, fadI.
  Coproporphyrin III <=> Fe-coproporphyrin III. Fe-coproporphyrin III + 2 H+ <=> Coproporphyrin III + Fe2+ (R11329, EC 4.99.1.9). Catalysed by protoporphyrin/coproporphyrin ferrochelatase: hemH.
  3-Hydroxy-L-kynurenine <=> 3-Hydroxyanthranilate. 3-Hydroxy-L-kynurenine + H2O <=> 3-Hydroxyanthranilate + L-Alanine (R02668, EC 3.7.1.3). Catalysed by kynureninase: MKD32_01715.
  Oxaloacetate <=> L-Aspartate. L-Aspartate + 2-Oxoglutarate <=> Oxaloacetate + L-Glutamate (R00355, EC 2.6.1.1). Catalysed by aspartate aminotransferase: MKD32_09860.
  Pyruvate <=> L-Alanine. L-Alanine + 2-Oxoglutarate <=> Pyruvate + L-Glutamate (R00258, EC 2.6.1.2). Catalysed by alanine-synthesizing transaminase: MKD32_09525.
  Anthraniloyl-CoA <=> 2-Methylquinolin-4-ol. Anthraniloyl-CoA + 2 Malonyl-CoA <=> 2-Methylquinolin-4-ol + 3 CO2 + 3 CoA (R12049, EC 2.3.1.-). Catalysed by acyl carrier protein: MKD32_01920, MKD32_01925, acpP (MKD32_08430).
  Indoleglycerol phosphate <=> Indole. Indoleglycerol phosphate <=> Indole + D-Glyceraldehyde 3-phosphate (R02340, EC 4.2.1.20). Catalysed by tryptophan synthase alpha chain: trpA; tryptophan synthase beta chain: trpB.
  Nitric oxide <=> Nitrous oxide. 2 Nitric oxide + 2 Ferrocytochrome c + 2 H+ <=> Nitrous oxide + 2 Ferricytochrome c + H2O (R00294, EC 1.7.2.5). Catalysed by nitric oxide reductase subunit B: MKD32_04435.
  Acetate <=> Acetyl-CoA. ATP + Acetate + CoA <=> AMP + Diphosphate + Acetyl-CoA (R00235, EC 6.2.1.1). Catalysed by acetyl-CoA synthetase: acs (MKD32_08615).
  5,10-Methylenetetrahydrofolate <=> 5-Methyltetrahydrofolate. 5-Methyltetrahydrofolate + NAD+ <=> 5,10-Methylenetetrahydrofolate + NADH + H+ (R07168, EC 1.5.1.54). Catalysed by methylenetetrahydrofolate reductase (NADH): metF (MKD32_03155).
  Thiamin monophosphate <=> Thiamine. Thiamin monophosphate + H2O <=> Thiamine + Orthophosphate (R02135, EC 3.1.3.1, 3.1.3.100). Catalysed by alkaline phosphatase: MKD32_17170; ribosome biogenesis GTPase / thiamine phosphate phosphatase: rsgA (MKD32_18055).
  UDP-N-acetyl-alpha-D-glucosamine <=> UDP-2-acetamido-2,6-dideoxy-beta-L-arabino-hexos-4-ulose. UDP-N-acetyl-alpha-D-glucosamine <=> UDP-2-acetamido-2,6-dideoxy-beta-L-arabino-hexos-4-ulose + H2O (R09697, EC 4.2.1.115). Catalysed by UDP-N-acetylglucosamine 4,6-dehydratase: pseB (MKD32_06500).
  Starch <=> Maltodextrin. Starch + n H2O <=> (n+1) Maltodextrin (R11261, EC 3.2.1.68). Catalysed by isoamylase: glgX (MKD32_14260).
  L-Threonine <=> 2-Oxobutanoate. L-Threonine <=> 2-Oxobutanoate + Ammonia (R00996, EC 4.3.1.19). Catalysed by threonine dehydratase: ilvA (MKD32_02000).
  (Gal)1 (GlcNAc)2 (S)1 <=> (Gal)1 (GlcNAc)1 (S)1. G13074 + H2O <=> G01391 + N-Acetyl-D-glucosamine (R07809, EC 3.2.1.52). Catalysed by hexosaminidase: MKD32_05315.
  (Gal)1 (GlcNAc)2 (S)2 <=> (Gal)1 (GlcNAc)1 (S)1. G13073 + H2O <=> G01391 + N-Acetyl-D-glucosamine 6-sulfate (R07810, EC 3.2.1.52). Catalysed by hexosaminidase: MKD32_05315.
  L-Tryptophan <=> 7-Chloro-L-tryptophan. L-Tryptophan + FADH2 + Cl- + Oxygen + H+ <=> 7-Chloro-L-tryptophan + FAD + 2 H2O (R09570, EC 1.14.19.9). Catalysed by tryptophan 7-halogenase: MKD32_05290.
  Ammonia <=> L-Glutamine. ATP + L-Glutamate + Ammonia <=> ADP + Orthophosphate + L-Glutamine (R00253, EC 6.3.1.2). Catalysed by glutamine synthetase: glnA (MKD32_01725), MKD32_15185.
  (2R)-3-Sulfolactate <=> 3-Sulfopyruvate. (2R)-3-Sulfolactate + NAD+ <=> 3-Sulfopyruvate + NADH + H+ (R07136, EC 1.1.1.37). Catalysed by malate dehydrogenase: mdh.
  3-Oxopropanoate <=> Acetyl-CoA. 3-Oxopropanoate + CoA + NAD+ <=> Acetyl-CoA + CO2 + NADH + H+ (R00705, EC 1.2.1.18, 1.2.1.27). Catalysed by malonate-semialdehyde dehydrogenase (acetylating) / methylmalonate-semialdehyde dehydrogenase: MKD32_05355, MKD32_13495.
  3-Oxopropanoate <=> Acetyl-CoA. 3-Oxopropanoate + CoA + NADP+ <=> Acetyl-CoA + CO2 + NADPH + H+ (R00706, EC 1.2.1.18). Catalysed by malonate-semialdehyde dehydrogenase (acetylating) / methylmalonate-semialdehyde dehydrogenase: MKD32_05355, MKD32_13495.
  O-Phospho-L-homoserine <=> L-Threonine. O-Phospho-L-homoserine + H2O <=> L-Threonine + Orthophosphate (R01466, EC 4.2.3.1). Catalysed by threonine synthase: thrC (MKD32_05705).
  Reduced FMN <=> FMN. Reduced FMN + NAD+ <=> FMN + NADH + H+ (R05705, EC 1.5.1.41). Catalysed by NAD(P)H-flavin reductase: fre (MKD32_18465).
  L-Ribulose 5-phosphate <=> D-Xylulose 5-phosphate (R05850, EC 5.1.3.4). Catalysed by L-ribulose-5-phosphate 4-epimerase: MKD32_10025.
  1-Dephospho-KDO2-lipid A <=> 1-PEtN-KDO2-lipid A. Phosphatidylethanolamine + 1-Dephospho-KDO2-lipid A <=> Diacylglycerol + 1-PEtN-KDO2-lipid A (R12202, EC 2.7.8.43). Catalysed by lipid A ethanolaminephosphotransferase: MKD32_11055.
  L-Serine <=> Pyruvate. L-Serine <=> Pyruvate + Ammonia (R00220, EC 4.3.1.17, 4.3.1.19). Catalysed by L-serine dehydratase: MKD32_11015; threonine dehydratase: ilvA.
